Metabolic pathways - Hydrogenobaculum sp. HO (part 3 of 4)
KEGG pathway hho01100
Organism: Hydrogenobaculum sp. HO (Prokaryotes > Bacteria > Aquificota > Hydrogenobaculum)
Genes are placed on KEGG's reference pathway by orthology. The organism may not use every step.

[De novo pyrimidine biosynthesis, glutamine (+ PRPP) => UMP (module M00051, partly present)]
4) (S)-Dihydroorotate <=> Orotate. (S)-Dihydroorotate + NAD+ <=> Orotate + H+ + NADH (R01869, EC 1.3.1.14). Catalysed by dihydroorotate dehydrogenase electron transfer subunit: HydHO_1526; dihydroorotate dehydrogenase (NAD+) catalytic subunit: HydHO_1233.
5) Orotate + 5-Phospho-alpha-D-ribose 1-diphosphate <=> Orotidine 5'-phosphate. Orotidine 5'-phosphate + Diphosphate <=> Orotate + 5-Phospho-alpha-D-ribose 1-diphosphate (R01870, EC 2.4.2.10). Catalysed by orotate phosphoribosyltransferase: HydHO_0435.
6) Orotidine 5'-phosphate <=> UMP. Orotidine 5'-phosphate <=> UMP + CO2 (R00965, EC 4.1.1.23). Catalysed by orotidine-5'-phosphate decarboxylase: HydHO_0415.

[UDP-MurNAc biosynthesis, Fru-6P => UDP-MurNAc (module M00995, partly present)]
1) D-Fructose 6-phosphate <=> D-Glucosamine 6-phosphate. L-Glutamine + D-Fructose 6-phosphate <=> L-Glutamate + D-Glucosamine 6-phosphate (R00768, EC 2.6.1.16). Catalysed by glutamine---fructose-6-phosphate transaminase (isomerizing): HydHO_0804.
2) D-Glucosamine 6-phosphate <=> alpha-D-Glucosamine 1-phosphate. Reaction R02060. No gene is listed for this step.
3) alpha-D-Glucosamine 1-phosphate <=> N-Acetyl-alpha-D-glucosamine 1-phosphate. Acetyl-CoA + alpha-D-Glucosamine 1-phosphate <=> CoA + N-Acetyl-alpha-D-glucosamine 1-phosphate (R05332, EC 2.3.1.157). Catalysed by bifunctional UDP-N-acetylglucosamine pyrophosphorylase / glucosamine-1-phosphate N-acetyltransferase: HydHO_0029.
4) N-Acetyl-alpha-D-glucosamine 1-phosphate <=> UDP-N-acetyl-alpha-D-glucosamine. UTP + N-Acetyl-alpha-D-glucosamine 1-phosphate <=> Diphosphate + UDP-N-acetyl-alpha-D-glucosamine (R00416, EC 2.7.7.23). Catalysed by bifunctional UDP-N-acetylglucosamine pyrophosphorylase / glucosamine-1-phosphate N-acetyltransferase: HydHO_0029.
5) UDP-N-acetyl-alpha-D-glucosamine <=> UDP-N-acetyl-3-(1-carboxyvinyl)-D-glucosamine. Phosphoenolpyruvate + UDP-N-acetyl-alpha-D-glucosamine <=> UDP-N-acetyl-3-(1-carboxyvinyl)-D-glucosamine + Orthophosphate (R00660, EC 2.5.1.7). Catalysed by UDP-N-acetylglucosamine 1-carboxyvinyltransferase: HydHO_1607.
6) UDP-N-acetyl-3-(1-carboxyvinyl)-D-glucosamine <=> UDP-N-acetylmuramate. UDP-N-acetylmuramate + NAD+ <=> UDP-N-acetyl-3-(1-carboxyvinyl)-D-glucosamine + NADH + H+ (R03191, EC 1.3.1.98). Catalysed by UDP-N-acetylmuramate dehydrogenase: HydHO_0144. Alternatively: UDP-N-acetylmuramate + NADP+ <=> UDP-N-acetyl-3-(1-carboxyvinyl)-D-glucosamine + NADPH + H+ (R03192, EC 1.3.1.98). Catalysed by UDP-N-acetylmuramate dehydrogenase: HydHO_0144.

[Shikimate pathway, phosphoenolpyruvate + erythrose-4P => chorismate (module M00022, partly present)]
1) Phosphoenolpyruvate + D-Erythrose 4-phosphate <=> 2-Dehydro-3-deoxy-D-arabino-heptonate 7-phosphate. Reaction R01826. No gene is listed for this step.
2) 2-Dehydro-3-deoxy-D-arabino-heptonate 7-phosphate <=> 3-Dehydroquinate. Reaction R03083. No gene is listed for this step.
3) 3-Dehydroquinate <=> 3-Dehydroshikimate. 3-Dehydroquinate <=> 3-Dehydroshikimate + H2O (R03084, EC 4.2.1.10). Catalysed by 3-dehydroquinate dehydratase I: HydHO_0221.
4) 3-Dehydroshikimate <=> Shikimate. Shikimate + NADP+ <=> 3-Dehydroshikimate + NADPH + H+ (R02413, EC 1.1.1.25). Catalysed by shikimate dehydrogenase: HydHO_1184.
5) Shikimate <=> Shikimate 3-phosphate. ATP + Shikimate <=> ADP + Shikimate 3-phosphate (R02412, EC 2.7.1.71). Catalysed by shikimate kinase: HydHO_1034.
6) Shikimate 3-phosphate <=> 5-O-(1-Carboxyvinyl)-3-phosphoshikimate. Phosphoenolpyruvate + Shikimate 3-phosphate <=> Orthophosphate + 5-O-(1-Carboxyvinyl)-3-phosphoshikimate (R03460, EC 2.5.1.19). Catalysed by 3-phosphoshikimate 1-carboxyvinyltransferase: HydHO_0977.
7) 5-O-(1-Carboxyvinyl)-3-phosphoshikimate <=> Chorismate. 5-O-(1-Carboxyvinyl)-3-phosphoshikimate <=> Chorismate + Orthophosphate (R01714, EC 4.2.3.5). Catalysed by chorismate synthase: HydHO_0222.

[Thiamine biosynthesis, prokaryotes, AIR (+ DXP/tyrosine) => TMP/TPP (module M00127, partly present)]
1) Sulfur-carrier protein <=> Adenylyl-[sulfur-carrier protein]. Reaction R07459. No gene is listed for this step.
2) Adenylyl-[sulfur-carrier protein] <=> Thiocarboxy-[sulfur-carrier protein]. Reaction R07461. No gene is listed for this step.
3) New starting compound: L-Tyrosine <=> Iminoglycine. Reaction R10246. No gene is listed for this step.
4) 1-Deoxy-D-xylulose 5-phosphate + Iminoglycine + Thiocarboxy-[sulfur-carrier protein] <=> 2-[(2R,5Z)-2-Carboxy-4-methylthiazol-5(2H)-ylidene]ethyl phosphate. 1-Deoxy-D-xylulose 5-phosphate + Iminoglycine + Thiocarboxy-[sulfur-carrier protein] <=> 2-[(2R,5Z)-2-Carboxy-4-methylthiazol-5(2H)-ylidene]ethyl phosphate + Sulfur-carrier protein + 2 H2O (R10247, EC 2.8.1.10). Catalysed by thiazole synthase: HydHO_1137.
5) 2-[(2R,5Z)-2-Carboxy-4-methylthiazol-5(2H)-ylidene]ethyl phosphate <=> 2-(2-Carboxy-4-methylthiazol-5-yl)ethyl phosphate. Reaction R09977. No gene is listed for this step.
6) New starting compound: Aminoimidazole ribotide <=> 4-Amino-2-methyl-5-(phosphooxymethyl)pyrimidine. Aminoimidazole ribotide + S-Adenosyl-L-methionine <=> 4-Amino-2-methyl-5-(phosphooxymethyl)pyrimidine + 5'-Deoxyadenosine + L-Methionine + Formate + CO (R03472, EC 4.1.99.17). Catalysed by phosphomethylpyrimidine synthase: HydHO_1121.
7) 4-Amino-2-methyl-5-(phosphooxymethyl)pyrimidine <=> 4-Amino-5-hydroxymethyl-2-methylpyrimidine diphosphate. ATP + 4-Amino-2-methyl-5-(phosphooxymethyl)pyrimidine <=> ADP + 4-Amino-5-hydroxymethyl-2-methylpyrimidine diphosphate (R04509, EC 2.7.4.7). Catalysed by hydroxymethylpyrimidine/phosphomethylpyrimidine kinase: HydHO_0299.
8) 4-Amino-5-hydroxymethyl-2-methylpyrimidine diphosphate + 2-(2-Carboxy-4-methylthiazol-5-yl)ethyl phosphate <=> Thiamin monophosphate. 4-Amino-5-hydroxymethyl-2-methylpyrimidine diphosphate + 2-(2-Carboxy-4-methylthiazol-5-yl)ethyl phosphate <=> Thiamin monophosphate + Diphosphate + CO2 (R10712, EC 2.5.1.3). Catalysed by thiamine-phosphate pyrophosphorylase: HydHO_1168, HydHO_1512.
9) Thiamin monophosphate <=> Thiamin diphosphate. ATP + Thiamin monophosphate <=> ADP + Thiamin diphosphate (R00617, EC 2.7.4.16). Catalysed by thiamine-monophosphate kinase: HydHO_0466.

[ADP-LDmanHep biosynthesis, sedoheptulose-7P => ADP-LDmanHep (module M00064, partly present)]
1) Sedoheptulose 7-phosphate <=> D-glycero-beta-D-manno-Heptose 7-phosphate (R05645, EC 5.3.1.28). Catalysed by D-sedoheptulose 7-phosphate isomerase: HydHO_1352.
2) D-glycero-beta-D-manno-Heptose 7-phosphate <=> D-glycero-beta-D-manno-Heptose 1,7-bisphosphate. ATP + D-glycero-beta-D-manno-Heptose 7-phosphate <=> ADP + D-glycero-beta-D-manno-Heptose 1,7-bisphosphate (R05646, EC 2.7.1.167). Catalysed by D-glycero-beta-D-manno-heptose-7-phosphate kinase: gmhC (HydHO_0785).
3) D-glycero-beta-D-manno-Heptose 1,7-bisphosphate <=> D-glycero-beta-D-manno-Heptose 1-phosphate. Reaction R05647. No gene is listed for this step.
4) D-glycero-beta-D-manno-Heptose 1-phosphate <=> ADP-D-glycero-beta-D-manno-heptose. ATP + D-glycero-beta-D-manno-Heptose 1-phosphate <=> Diphosphate + ADP-D-glycero-beta-D-manno-heptose (R05644, EC 2.7.7.70). Catalysed by D-glycero-beta-D-manno-heptose 1-phosphate adenylyltransferase: HydHO_1559.
5) ADP-D-glycero-beta-D-manno-heptose <=> ADP-L-glycero-beta-D-manno-heptose (R05176, EC 5.1.3.20). Catalysed by ADP-L-glycero-D-manno-heptose 6-epimerase: HydHO_0230.

[Pantothenate biosynthesis, valine/L-aspartate => pantothenate (module M00119, partly present)]
1) L-Valine <=> 3-Methyl-2-oxobutanoic acid. Reaction R01214 (HydHO_1349), as in step 5 of module M00019.
2) 3-Methyl-2-oxobutanoic acid <=> 2-Dehydropantoate. 5,10-Methylenetetrahydrofolate + 3-Methyl-2-oxobutanoic acid + H2O <=> Tetrahydrofolate + 2-Dehydropantoate (R01226, EC 2.1.2.11). Catalysed by 3-methyl-2-oxobutanoate hydroxymethyltransferase: HydHO_0023.
3) 2-Dehydropantoate <=> (R)-Pantoate. Reaction R02472. No gene is listed for this step.
4) New starting compound: L-Aspartate <=> beta-Alanine. L-Aspartate <=> beta-Alanine + CO2 (R00489, EC 4.1.1.11). Catalysed by aspartate 1-decarboxylase: HydHO_0771.
5) (R)-Pantoate + beta-Alanine <=> Pantothenate. ATP + (R)-Pantoate + beta-Alanine <=> AMP + Diphosphate + Pantothenate (R02473, EC 6.3.2.1). Catalysed by pantoate--beta-alanine ligase: HydHO_0825.

[Molybdenum cofactor biosynthesis, GTP => molybdenum cofactor (module M00880, partly present)]
1) GTP <=> (8S)-3',8-Cyclo-7,8-dihydroguanosine 5'-triphosphate. GTP + S-Adenosyl-L-methionine + Reduced acceptor <=> (8S)-3',8-Cyclo-7,8-dihydroguanosine 5'-triphosphate + 5'-Deoxyadenosine + L-Methionine + Acceptor (R09394, EC 4.1.99.22). Catalysed by GTP 3',8-cyclase: HydHO_1519.
2) (8S)-3',8-Cyclo-7,8-dihydroguanosine 5'-triphosphate <=> Precursor Z. (8S)-3',8-Cyclo-7,8-dihydroguanosine 5'-triphosphate + H2O <=> Precursor Z + Diphosphate (R11372, EC 4.6.1.17). Catalysed by cyclic pyranopterin monophosphate synthase: HydHO_0139.
3) Precursor Z <=> Molybdopterin. Precursor Z + 2 Thiocarboxy-[sulfur-carrier protein] <=> Molybdopterin + 2 Sulfur-carrier protein (R09395, EC 2.8.1.12). Catalysed by molybdopterin synthase catalytic subunit: HydHO_1520.
4) Molybdopterin <=> Adenylated molybdopterin. Reaction R09726. No gene is listed for this step.
5) Adenylated molybdopterin <=> Molybdoenzyme molybdenum cofactor. Adenylated molybdopterin + Molybdate <=> Molybdoenzyme molybdenum cofactor + AMP + H2O (R09735, EC 2.10.1.1). Catalysed by molybdopterin molybdotransferase: HydHO_1135.

[Menaquinone biosynthesis, modified futalosine pathway (module M00931, partly present)]
1) Chorismate <=> 3-[(1-Carboxyvinyl)oxy]benzoate. Chorismate <=> 3-[(1-Carboxyvinyl)oxy]benzoate + H2O (R10666, EC 4.2.1.151). Catalysed by chorismate dehydratase: HydHO_0151.
2) 3-[(1-Carboxyvinyl)oxy]benzoate <=> 6-Amino-6-deoxyfutalosine. S-Adenosyl-L-methionine + 3-[(1-Carboxyvinyl)oxy]benzoate + H2O <=> 6-Amino-6-deoxyfutalosine + L-Methionine + HCO3- (R10667, EC 2.5.1.120). Catalysed by aminodeoxyfutalosine synthase: HydHO_0805.
3) 6-Amino-6-deoxyfutalosine <=> Dehypoxanthine futalosine. Reaction R10668. No gene is listed for this step.
4) Dehypoxanthine futalosine <=> Cyclic dehypoxanthine futalosine. Dehypoxanthine futalosine + S-Adenosyl-L-methionine <=> Cyclic dehypoxanthine futalosine + 5'-Deoxyadenosine + L-Methionine (R08588, EC 1.21.98.1). Catalysed by cyclic dehypoxanthinyl futalosine synthase: HydHO_1388.
5) Cyclic dehypoxanthine futalosine <=> 1,4-Dihydroxy-6-naphthoate. Cyclic dehypoxanthine futalosine <=> 1,4-Dihydroxy-6-naphthoate + Glycerone (R08589, EC 4.1.99.29). Catalysed by 5,8-dihydroxy-2-naphthoate synthase: HydHO_1163.

[GDP-D-Rha4N biosynthesis, Fru-6P => GDP-D-Rha4N (module M01006, partly present)]
1) D-Fructose 6-phosphate <=> D-Mannose 6-phosphate. D-Mannose 6-phosphate <=> D-Fructose 6-phosphate (R00772, EC 5.3.1.8). Catalysed by glucose/mannose-6-phosphate isomerase: HydHO_0167; mannose-1-phosphate guanylyltransferase / mannose-6-phosphate isomerase: HydHO_0828.
2) D-Mannose 6-phosphate <=> D-Mannose 1-phosphate. Reaction R01818. No gene is listed for this step.
3) D-Mannose 1-phosphate <=> GDP-mannose. GTP + D-Mannose 1-phosphate <=> Diphosphate + GDP-mannose (R00885, EC 2.7.7.13). Catalysed by mannose-1-phosphate guanylyltransferase / mannose-6-phosphate isomerase: HydHO_0828.
4) GDP-mannose <=> GDP-4-dehydro-6-deoxy-D-mannose. GDP-mannose <=> GDP-4-dehydro-6-deoxy-D-mannose + H2O (R00888, EC 4.2.1.47). Catalysed by GDPmannose 4,6-dehydratase: HydHO_1547.
5) GDP-4-dehydro-6-deoxy-D-mannose <=> GDP-4-amino-4,6-dideoxy-alpha-D-mannose. GDP-4-amino-4,6-dideoxy-alpha-D-mannose + 2-Oxoglutarate <=> GDP-4-dehydro-6-deoxy-D-mannose + L-Glutamate (R10460, EC 2.6.1.102). Catalysed by perosamine synthetase: HydHO_1365.

[Tyrosine biosynthesis, chorismate => HPP => tyrosine (module M00025, partly present)]
1) Chorismate <=> Prephenate (R01715, EC 5.4.99.5). Catalysed by chorismate mutase / prephenate dehydratase: HydHO_0127.
2) Prephenate <=> 3-(4-Hydroxyphenyl)pyruvate. Prephenate + NAD+ <=> 3-(4-Hydroxyphenyl)pyruvate + CO2 + NADH + H+ (R01728, EC 1.3.1.12). Catalysed by prephenate dehydrogenase: HydHO_1597.
3) 3-(4-Hydroxyphenyl)pyruvate <=> L-Tyrosine. L-Tyrosine + 2-Oxoglutarate <=> 3-(4-Hydroxyphenyl)pyruvate + L-Glutamate (R00734, EC 2.6.1.1, 2.6.1.9). Catalysed by aspartate aminotransferase: HydHO_0419; histidinol-phosphate aminotransferase: HydHO_1089.

[C10-C20 isoprenoid biosynthesis, bacteria (module M00364, partly present)]
1) Dimethylallyl diphosphate + Isopentenyl diphosphate <=> Geranyl diphosphate. Dimethylallyl diphosphate + Isopentenyl diphosphate <=> Diphosphate + Geranyl diphosphate (R01658, EC 2.5.1.1). Catalysed by geranylgeranyl diphosphate synthase, type II: HydHO_1232.
2) Geranyl diphosphate + Isopentenyl diphosphate <=> trans,trans-Farnesyl diphosphate. Geranyl diphosphate + Isopentenyl diphosphate <=> Diphosphate + trans,trans-Farnesyl diphosphate (R02003, EC 2.5.1.10). Catalysed by geranylgeranyl diphosphate synthase, type II: HydHO_1232.
3) trans,trans-Farnesyl diphosphate + Isopentenyl diphosphate <=> Geranylgeranyl diphosphate. trans,trans-Farnesyl diphosphate + Isopentenyl diphosphate <=> Diphosphate + Geranylgeranyl diphosphate (R02061, EC 2.5.1.29). Catalysed by geranylgeranyl diphosphate synthase, type II: HydHO_1232.

[C1-unit interconversion, prokaryotes (module M00140, partly present)]
1) Tetrahydrofolate <=> 5,10-Methylenetetrahydrofolate. 5,10-Methylenetetrahydrofolate + Glycine + H2O <=> Tetrahydrofolate + L-Serine (R00945, EC 2.1.2.1). Catalysed by glycine hydroxymethyltransferase: HydHO_0488.
2) 5,10-Methylenetetrahydrofolate <=> 5,10-Methenyltetrahydrofolate. 5,10-Methylenetetrahydrofolate + NADP+ <=> 5,10-Methenyltetrahydrofolate + NADPH (R01220, EC 1.5.1.5). Catalysed by methylenetetrahydrofolate dehydrogenase (NADP+) / methenyltetrahydrofolate cyclohydrolase: HydHO_0889.
3) 5,10-Methenyltetrahydrofolate <=> 10-Formyltetrahydrofolate. 5,10-Methenyltetrahydrofolate + H2O <=> 10-Formyltetrahydrofolate + H+ (R01655, EC 3.5.4.9). Catalysed by methylenetetrahydrofolate dehydrogenase (NADP+) / methenyltetrahydrofolate cyclohydrolase: HydHO_0889.
4) 10-Formyltetrahydrofolate <=> Tetrahydrofolate. Reaction R00943. No gene is listed for this step.

[Isoleucine biosynthesis, pyruvate => 2-oxobutanoate (module M00535, partly present)]
1) Pyruvate <=> (R)-2-Methylmalate. Reaction R07399. No gene is listed for this step.
2) (R)-2-Methylmalate <=> 2-Methylmaleate. (R)-2-Methylmalate <=> 2-Methylmaleate + H2O (R03896, EC 4.2.1.35). Catalysed by 3-isopropylmalate/(R)-2-methylmalate dehydratase large subunit: HydHO_0508; 3-isopropylmalate/(R)-2-methylmalate dehydratase small subunit: HydHO_0434.
3) 2-Methylmaleate <=> D-erythro-3-Methylmalate. 2-Methylmaleate + H2O <=> D-erythro-3-Methylmalate (R03898, EC 4.2.1.35). Catalysed by 3-isopropylmalate/(R)-2-methylmalate dehydratase large subunit: HydHO_0508; 3-isopropylmalate/(R)-2-methylmalate dehydratase small subunit: HydHO_0434.
4) D-erythro-3-Methylmalate <=> 2-Oxobutanoate. 2-Oxobutanoate + CO2 + NADH + H+ <=> D-erythro-3-Methylmalate + NAD+ (R00994, EC 1.1.1.85). Catalysed by 3-isopropylmalate dehydrogenase: HydHO_1250.

[Glycogen biosynthesis, glucose-1P => glycogen/starch (module M00854, partly present)]
1) D-Glucose 1-phosphate <=> UDP-glucose. UTP + D-Glucose 1-phosphate <=> Diphosphate + UDP-glucose (R00289, EC 2.7.7.9). Catalysed by UTP--glucose-1-phosphate uridylyltransferase: HydHO_0603.
2) UDP-glucose <=> Amylose. Reaction R00292. No gene is listed for this step.
3) From the substrate of step 1: D-Glucose 1-phosphate <=> ADP-glucose. Reaction R00948. No gene is listed for this step.
4) ADP-glucose <=> Amylose. ADP-glucose + Amylose <=> ADP + Amylose (R02421, EC 2.4.1.21). Catalysed by starch synthase: HydHO_0004.
5) Amylose <=> Starch (R02110, EC 2.4.1.18). Catalysed by 1,4-alpha-glucan branching enzyme: HydHO_0604.

[Thiamine salvage pathway, HMP/HET => TMP (module M00899, partly present)]
1) 5-(2-Hydroxyethyl)-4-methylthiazole <=> 4-Methyl-5-(2-phosphooxyethyl)thiazole. Reaction R04448. No gene is listed for this step.
2) New starting compound: 4-Amino-5-hydroxymethyl-2-methylpyrimidine <=> 4-Amino-2-methyl-5-(phosphooxymethyl)pyrimidine. ATP + 4-Amino-5-hydroxymethyl-2-methylpyrimidine <=> ADP + 4-Amino-2-methyl-5-(phosphooxymethyl)pyrimidine (R03471, EC 2.7.1.49). Catalysed by hydroxymethylpyrimidine/phosphomethylpyrimidine kinase: HydHO_0299.
3) 4-Amino-2-methyl-5-(phosphooxymethyl)pyrimidine <=> 4-Amino-5-hydroxymethyl-2-methylpyrimidine diphosphate. Reaction R04509 (HydHO_0299), as in step 7 of module M00127.
4) 4-Amino-5-hydroxymethyl-2-methylpyrimidine diphosphate + 4-Methyl-5-(2-phosphooxyethyl)thiazole <=> Thiamin monophosphate. 4-Amino-5-hydroxymethyl-2-methylpyrimidine diphosphate + 4-Methyl-5-(2-phosphooxyethyl)thiazole <=> Diphosphate + Thiamin monophosphate (R03223, EC 2.5.1.3). Catalysed by thiamine-phosphate pyrophosphorylase: HydHO_1168, HydHO_1512.

[Serine biosynthesis, glycerate-3P => serine (module M00020, partly present)]
1) 3-Phospho-D-glycerate <=> 3-Phosphonooxypyruvate. 3-Phospho-D-glycerate + NAD+ <=> 3-Phosphonooxypyruvate + NADH + H+ (R01513, EC 1.1.1.95). Catalysed by D-3-phosphoglycerate dehydrogenase / 2-oxoglutarate reductase: HydHO_0783.
2) 3-Phosphonooxypyruvate <=> O-Phospho-L-serine. Reaction R04173. No gene is listed for this step.
3) O-Phospho-L-serine <=> L-Serine. O-Phospho-L-serine + H2O <=> L-Serine + Orthophosphate (R00582, EC 3.1.3.3). Catalysed by phosphoserine phosphatase: HydHO_0962, HydHO_1594.

[UDP-GalNAcA biosynthesis, UDP-GlcNAc => UDP-GalNAcA (module M01036, partly present)]
1) UDP-N-acetyl-alpha-D-glucosamine <=> UDP-N-acetyl-2-amino-2-deoxy-D-glucuronate. UDP-N-acetyl-alpha-D-glucosamine + 2 NAD+ + H2O <=> UDP-N-acetyl-2-amino-2-deoxy-D-glucuronate + 2 NADH + 2 H+ (R00421, EC 1.1.1.136). Catalysed by UDP-N-acetyl-D-glucosamine/UDP-N-acetyl-D-galactosamine dehydrogenase: HydHO_0627.
2) UDP-N-acetyl-2-amino-2-deoxy-D-glucuronate <=> UDP-N-acetyl-D-galactosaminuronic acid. Reaction R08706. No gene is listed for this step.
3) From the substrate of step 1: UDP-N-acetyl-alpha-D-glucosamine <=> UDP-N-acetyl-D-galactosamine. Reaction R00418. No gene is listed for this step.
4) UDP-N-acetyl-D-galactosamine <=> UDP-N-acetyl-D-galactosaminuronic acid. UDP-N-acetyl-D-galactosamine + 2 NAD+ + H2O <=> UDP-N-acetyl-D-galactosaminuronic acid + 2 NADH + 2 H+ (R06894, EC 1.1.1.-). Catalysed by UDP-N-acetyl-D-glucosamine/UDP-N-acetyl-D-galactosamine dehydrogenase: HydHO_0627.

[Further reactions]
* 2-Oxoglutarate <=> L-Glutamate. L-Glutamate + NADP+ + H2O <=> 2-Oxoglutarate + Ammonia + NADPH + H+ (R00248, EC 1.4.1.13). Catalysed by glutamate synthase (NADPH) large chain: HydHO_1206; glutamate synthase (NADPH) small chain: HydHO_1064.
* 6-(Hydroxymethyl)-7,8-dihydropterin <=> 6-Hydroxymethyl-7,8-dihydropterin diphosphate. ATP + 6-(Hydroxymethyl)-7,8-dihydropterin <=> AMP + 6-Hydroxymethyl-7,8-dihydropterin diphosphate (R03503, EC 2.7.6.3). Catalysed by 2-amino-4-hydroxy-6-hydroxymethyldihydropteridine diphosphokinase: HydHO_0536.
* 6-(Hydroxymethyl)-7,8-dihydropterin <=> Dihydropteroate. 6-(Hydroxymethyl)-7,8-dihydropterin + 4-Aminobenzoate <=> Dihydropteroate + H2O (R03066, EC 2.5.1.15). Catalysed by dihydropteroate synthase: HydHO_0005.
* 6-Hydroxymethyl-7,8-dihydropterin diphosphate <=> Dihydropteroate. 6-Hydroxymethyl-7,8-dihydropterin diphosphate + 4-Aminobenzoate <=> Diphosphate + Dihydropteroate (R03067, EC 2.5.1.15). Catalysed by dihydropteroate synthase: HydHO_0005.
* Dihydropteroate <=> Dihydrofolate. ATP + Dihydropteroate + L-Glutamate <=> ADP + Orthophosphate + Dihydrofolate (R02237, EC 6.3.2.12, 6.3.2.17). Catalysed by dihydrofolate synthase / folylpolyglutamate synthase: HydHO_1571.
* trans-Anhydromevalonate 5-phosphate <=> Isopentenyl phosphate. trans-Anhydromevalonate 5-phosphate <=> Isopentenyl phosphate + CO2 (R12895, EC 4.1.1.126). Catalysed by flavin prenyltransferase: HydHO_1476.
* alpha-D-Glucose <=> alpha-D-Glucose 6-phosphate. ATP + alpha-D-Glucose <=> ADP + alpha-D-Glucose 6-phosphate (R01786, EC 2.7.1.2). Catalysed by glucokinase: HydHO_1402.
* 5-Aminopentanoate <=> 5-Oxopentanoate. 5-Aminopentanoate + 2-Oxoglutarate <=> 5-Oxopentanoate + L-Glutamate (R02274, EC 2.6.1.48). Catalysed by 4-aminobutyrate aminotransferase / (S)-3-amino-2-methylpropionate transaminase / 5-aminovalerate transaminase: HydHO_0035.
* 2-Phosphoglycolate <=> Glycolate. 2-Phosphoglycolate + H2O <=> Glycolate + Orthophosphate (R01334, EC 3.1.3.18). Catalysed by phosphoglycolate phosphatase: HydHO_1350.
* Glycolate + Oxygen <=> Glyoxylate + Hydrogen peroxide (R00475, EC 1.1.3.15). Catalysed by glycolate dehydrogenase FAD-linked subunit: HydHO_0514; glycolate dehydrogenase iron-sulfur subunit: HydHO_1162.
* Glycine <=> Ammonia. Glycine + Tetrahydrofolate + NAD+ <=> 5,10-Methylenetetrahydrofolate + Ammonia + CO2 + NADH + H+ (R01221, EC 1.4.1.27). Catalysed by dihydrolipoyl dehydrogenase: HydHO_0328, HydHO_1229; glycine cleavage system H protein: HydHO_1068, HydHO_1071, HydHO_1346.
* Guanosine <=> alpha-D-Ribose 1-phosphate. Guanosine + Orthophosphate <=> Guanine + alpha-D-Ribose 1-phosphate (R02147, EC 2.4.2.1). Catalysed by purine-nucleoside/S-methyl-5'-thioadenosine phosphorylase / adenosine deaminase: HydHO_0323.
* D-Ribulose 1-phosphate <=> Glycerone phosphate. D-Ribulose 1-phosphate <=> Glycerone phosphate + Glycolaldehyde (R12696, EC 4.1.2.17). Catalysed by L-fuculose-phosphate aldolase: HydHO_1032.
* Demethylmenaquinol <=> Menaquinol. Demethylmenaquinol + S-Adenosyl-L-methionine <=> Menaquinol + S-Adenosyl-L-homocysteine (R09736, EC 2.1.1.163). Catalysed by demethylmenaquinone methyltransferase / 2-methoxy-6-polyprenyl-1,4-benzoquinol methylase: HydHO_1339.
* 4-Hydroxybenzoate + all-trans-Polyprenyl diphosphate <=> 4-Hydroxy-3-polyprenylbenzoate. all-trans-Polyprenyl diphosphate + 4-Hydroxybenzoate <=> 4-Hydroxy-3-polyprenylbenzoate + Diphosphate (R05000, EC 2.5.1.39). Catalysed by 4-hydroxybenzoate polyprenyltransferase: HydHO_1033.
* 4-Hydroxy-3-polyprenylbenzoate <=> 2-Polyprenylphenol. 2-Polyprenylphenol + CO2 <=> 4-Hydroxy-3-polyprenylbenzoate (R04985, EC 4.1.1.98). Catalysed by 4-hydroxy-3-polyprenylbenzoate decarboxylase: HydHO_1260; flavin prenyltransferase: HydHO_1476.
* 2-Methoxy-6-all-trans-polyprenyl-1,4-benzoquinol <=> 5-Methoxy-2-methyl-3-(all-trans-polyprenyl)benzene-1,4-diol. S-Adenosyl-L-methionine + 2-Methoxy-6-all-trans-polyprenyl-1,4-benzoquinol <=> S-Adenosyl-L-homocysteine + 5-Methoxy-2-methyl-3-(all-trans-polyprenyl)benzene-1,4-diol (R09737, EC 2.1.1.201). Catalysed by demethylmenaquinone methyltransferase / 2-methoxy-6-polyprenyl-1,4-benzoquinol methylase: HydHO_1339.
* N-Succinyl-2-L-amino-6-oxoheptanedioate <=> N-Succinyl-LL-2,6-diaminoheptanedioate. N-Succinyl-LL-2,6-diaminoheptanedioate + 2-Oxoglutarate <=> N-Succinyl-2-L-amino-6-oxoheptanedioate + L-Glutamate (R04475, EC 2.6.1.17). Catalysed by acetylornithine/N-succinyldiaminopimelate aminotransferase: HydHO_1354.
* L-Homocysteine <=> L-Methionine. 5-Methyltetrahydropteroyltri-L-glutamate + L-Homocysteine <=> Tetrahydropteroyltri-L-glutamate + L-Methionine (R04405, EC 2.1.1.14). Catalysed by 5-methyltetrahydropteroyltriglutamate--homocysteine methyltransferase: HydHO_1472.
* 2,5-Diamino-6-(5-phospho-D-ribosylamino)pyrimidin-4(3H)-one <=> 2,5-Diamino-6-(5-phospho-D-ribitylamino)pyrimidin-4(3H)-one. 2,5-Diamino-6-(5-phospho-D-ribosylamino)pyrimidin-4(3H)-one + NADH + H+ <=> 2,5-Diamino-6-(5-phospho-D-ribitylamino)pyrimidin-4(3H)-one + NAD+ (R09375, EC 1.1.1.302). Catalysed by 2,5-diamino-6-(ribosylamino)-4(3H)-pyrimidinone 5'-phosphate reductase: HydHO_0068.
* L-Leucine <=> 4-Methyl-2-oxopentanoate. L-Leucine + 2-Oxoglutarate <=> 4-Methyl-2-oxopentanoate + L-Glutamate (R01090, EC 2.6.1.42). Catalysed by branched-chain amino acid aminotransferase: HydHO_1349.
* Oxaloacetate <=> L-Aspartate. L-Aspartate + 2-Oxoglutarate <=> Oxaloacetate + L-Glutamate (R00355, EC 2.6.1.1). Catalysed by aspartate aminotransferase: HydHO_0419.
* Coenzyme M 7-mercaptoheptanoylthreonine-phosphate heterodisulfide <=> Coenzyme B + Coenzyme M. Coenzyme B + Coenzyme M + 2 Oxidized ferredoxin <=> Coenzyme M 7-mercaptoheptanoylthreonine-phosphate heterodisulfide + 2 Reduced ferredoxin + 2 H+ (R11931, EC 1.8.7.3). Catalysed by heterodisulfide reductase subunit A2: HydHO_1075; heterodisulfide reductase subunit B2: HydHO_1072, HydHO_1076; heterodisulfide reductase subunit C2: HydHO_1073, HydHO_1077.
* Coenzyme M 7-mercaptoheptanoylthreonine-phosphate heterodisulfide <=> Coenzyme B + Coenzyme M. Coenzyme B + Coenzyme M + 2 Coenzyme F420 + 2 Reduced ferredoxin + 2 H+ <=> Coenzyme M 7-mercaptoheptanoylthreonine-phosphate heterodisulfide + 2 Reduced coenzyme F420 + 2 Oxidized ferredoxin (R11928, EC 1.8.98.4). Catalysed by heterodisulfide reductase subunit A2: HydHO_1075; heterodisulfide reductase subunit B2: HydHO_1072, HydHO_1076; heterodisulfide reductase subunit C2: HydHO_1073, HydHO_1077.
* Coenzyme M 7-mercaptoheptanoylthreonine-phosphate heterodisulfide <=> Coenzyme B + Coenzyme M. Coenzyme B + Coenzyme M + 2 Reduced ferredoxin + 2 H+ <=> Coenzyme M 7-mercaptoheptanoylthreonine-phosphate heterodisulfide + 2 Oxidized ferredoxin + 2 Hydrogen (R11943, EC 1.8.98.5). Catalysed by heterodisulfide reductase subunit A2: HydHO_1075; heterodisulfide reductase subunit B2: HydHO_1072, HydHO_1076; heterodisulfide reductase subunit C2: HydHO_1073, HydHO_1077.
* Coenzyme M 7-mercaptoheptanoylthreonine-phosphate heterodisulfide <=> Coenzyme B + Coenzyme M. Coenzyme B + Coenzyme M + 2 Reduced ferredoxin + 2 CO2 + 2 H+ <=> Coenzyme M 7-mercaptoheptanoylthreonine-phosphate heterodisulfide + 2 Oxidized ferredoxin + 2 Formate (R11944, EC 1.8.98.6). Catalysed by heterodisulfide reductase subunit A2: HydHO_1075; heterodisulfide reductase subunit B2: HydHO_1072, HydHO_1076; heterodisulfide reductase subunit C2: HydHO_1073, HydHO_1077.
* Anthraniloyl-CoA <=> 2-Methylquinolin-4-ol. Anthraniloyl-CoA + 2 Malonyl-CoA <=> 2-Methylquinolin-4-ol + 3 CO2 + 3 CoA (R12049, EC 2.3.1.-). Catalysed by acyl carrier protein: HydHO_0499.
* Indoleglycerol phosphate <=> Indole. Indoleglycerol phosphate <=> Indole + D-Glyceraldehyde 3-phosphate (R02340, EC 4.2.1.20). Catalysed by tryptophan synthase alpha chain: HydHO_1239; tryptophan synthase beta chain: HydHO_0119.
* Acetate <=> Acetyl-CoA. ATP + Acetate + CoA <=> AMP + Diphosphate + Acetyl-CoA (R00235, EC 6.2.1.1). Catalysed by acetyl-CoA synthetase: HydHO_0090.
* 5,10-Methylenetetrahydrofolate <=> 5-Methyltetrahydrofolate. 5-Methyltetrahydrofolate + NAD+ <=> 5,10-Methylenetetrahydrofolate + NADH + H+ (R07168, EC 1.5.1.54). Catalysed by methylenetetrahydrofolate reductase (NADH): HydHO_1511.
* O-Phospho-4-hydroxy-L-threonine <=> 2-Amino-3-oxo-4-phosphonooxybutyrate. O-Phospho-4-hydroxy-L-threonine + NAD+ <=> 2-Amino-3-oxo-4-phosphonooxybutyrate + NADH + H+ (R05681, EC 1.1.1.262). Catalysed by 4-hydroxythreonine-4-phosphate dehydrogenase: HydHO_0968.
* 2-Amino-3-oxo-4-phosphonooxybutyrate <=> 3-Amino-2-oxopropyl phosphate. 2-Amino-3-oxo-4-phosphonooxybutyrate <=> 3-Amino-2-oxopropyl phosphate + CO2 (R07406, EC 1.1.1.262). Catalysed by 4-hydroxythreonine-4-phosphate dehydrogenase: HydHO_0968.
* 3-Amino-2-oxopropyl phosphate <=> Pyridoxine phosphate. 3-Amino-2-oxopropyl phosphate + 1-Deoxy-D-xylulose 5-phosphate <=> Pyridoxine phosphate + Orthophosphate + 2 H2O (R05838, EC 2.6.99.2). Catalysed by pyridoxine 5-phosphate synthase: HydHO_0635.
* Adenosine <=> Inosine. Adenosine + H2O <=> Inosine + Ammonia (R01560, EC 3.5.4.4). Catalysed by purine-nucleoside/S-methyl-5'-thioadenosine phosphorylase / adenosine deaminase: HydHO_0323.
* Inosine <=> Hypoxanthine. Inosine + Orthophosphate <=> Hypoxanthine + alpha-D-Ribose 1-phosphate (R01863, EC 2.4.2.1). Catalysed by purine-nucleoside/S-methyl-5'-thioadenosine phosphorylase / adenosine deaminase: HydHO_0323.
* Pimelate <=> Pimeloyl-CoA. ATP + Pimelate + CoA <=> AMP + Diphosphate + Pimeloyl-CoA (R03209, EC 6.2.1.14). Catalysed by 6-carboxyhexanoate--CoA ligase: HydHO_0808.
* 7,8-Dihydroneopterin 3'-triphosphate <=> 6-Pyruvoyltetrahydropterin. 7,8-Dihydroneopterin 3'-triphosphate <=> 6-Pyruvoyltetrahydropterin + Triphosphate (R04286, EC 4.2.3.12). Catalysed by 6-pyruvoyltetrahydropterin/6-carboxytetrahydropterin synthase: HydHO_1124, HydHO_1278.
* Ammonia <=> L-Glutamine. ATP + L-Glutamate + Ammonia <=> ADP + Orthophosphate + L-Glutamine (R00253, EC 6.3.1.2). Catalysed by glutamine synthetase: HydHO_0137.
* (2R)-3-Sulfolactate <=> 3-Sulfopyruvate. (2R)-3-Sulfolactate + NAD+ <=> 3-Sulfopyruvate + NADH + H+ (R07136, EC 1.1.1.37). Catalysed by malate dehydrogenase: HydHO_0597.
* 8-Amino-7-(carboxyamino)nonanoate <=> Dethiobiotin. 8-Amino-7-(carboxyamino)nonanoate + ATP <=> Dethiobiotin + ADP + Orthophosphate (R12934, EC 6.3.3.3). Catalysed by dethiobiotin synthetase: HydHO_0506.
* S-Adenosyl-L-homocysteine <=> L-Homocysteine. S-Adenosyl-L-homocysteine + H2O <=> Adenosine + L-Homocysteine (R00192, EC 3.13.2.1). Catalysed by adenosylhomocysteinase: HydHO_0513.
* 1D-myo-Inositol 3-phosphate <=> myo-Inositol. 1D-myo-Inositol 3-phosphate + H2O <=> myo-Inositol + Orthophosphate (R01187, EC 3.1.3.25). Catalysed by myo-inositol-1(or 4)-monophosphatase: HydHO_1031.
* Dihydrolipoylprotein <=> Lipoylprotein. Dihydrolipoylprotein + NAD+ <=> Lipoylprotein + NADH + H+ (R03815, EC 1.8.1.4). Catalysed by dihydrolipoyl dehydrogenase: HydHO_0328, HydHO_1229.
* UDP-alpha-D-galactose <=> UDP-glucose. UDP-glucose <=> UDP-alpha-D-galactose (R00291, EC 5.1.3.2). Catalysed by UDP-glucose 4-epimerase: HydHO_0351.
* 1-Acyl-sn-glycerol 3-phosphate <=> Phosphatidate. Phosphatidate + CoA <=> 1-Acyl-sn-glycerol 3-phosphate + Acyl-CoA (R02241, EC 2.3.1.51). Catalysed by 1-acyl-sn-glycerol-3-phosphate acyltransferase: HydHO_0423.
* (S)-1-Pyrroline-5-carboxylate <=> L-Proline. L-Proline + NAD+ <=> (S)-1-Pyrroline-5-carboxylate + NADH + H+ (R01248, EC 1.5.1.2). Catalysed by pyrroline-5-carboxylate reductase: HydHO_0777.
* Sedoheptulose 7-phosphate <=> D-glycero-alpha-D-manno-Heptose 7-phosphate (R09769, EC 5.3.1.28). Catalysed by D-sedoheptulose 7-phosphate isomerase: HydHO_1352.
* Prephenate <=> Phenylpyruvate. Prephenate <=> Phenylpyruvate + H2O + CO2 (R01373, EC 4.2.1.51). Catalysed by chorismate mutase / prephenate dehydratase: HydHO_0127.
* Phenylpyruvate <=> L-Phenylalanine. L-Phenylalanine + 2-Oxoglutarate <=> Phenylpyruvate + L-Glutamate (R00694, EC 2.6.1.1, 2.6.1.9). Catalysed by aspartate aminotransferase: HydHO_0419; histidinol-phosphate aminotransferase: HydHO_1089.
* 4-Aminobutanoate <=> Succinate semialdehyde. 4-Aminobutanoate + 2-Oxoglutarate <=> Succinate semialdehyde + L-Glutamate (R01648, EC 2.6.1.19). Catalysed by 4-aminobutyrate aminotransferase / (S)-3-amino-2-methylpropionate transaminase / 5-aminovalerate transaminase: HydHO_0035.
* Phosphatidate <=> CDP-diacylglycerol. CTP + Phosphatidate <=> Diphosphate + CDP-diacylglycerol (R01799, EC 2.7.7.41). Catalysed by phosphatidate cytidylyltransferase: HydHO_1119.
* L-Arogenate <=> L-Phenylalanine. L-Arogenate <=> L-Phenylalanine + H2O + CO2 (R00691, EC 4.2.1.51). Catalysed by chorismate mutase / prephenate dehydratase: HydHO_0127.
* L-Ornithine <=> Putrescine. L-Ornithine <=> Putrescine + CO2 (R00670, EC 4.1.1.17). Catalysed by ornithine decarboxylase: HydHO_1479.
* Starch <=> D-Glucose 1-phosphate. Starch + Orthophosphate <=> Amylose + D-Glucose 1-phosphate (R02111, EC 2.4.1.1). Catalysed by glycogen phosphorylase: HydHO_1060; 4-alpha-glucanotransferase: HydHO_0797.
* Hexadecanoic acid <=> Palmitoyl-CoA. ATP + Hexadecanoic acid + CoA <=> AMP + Palmitoyl-CoA + Diphosphate (R01280, EC 6.2.1.3). Catalysed by long-chain-fatty-acid---CoA ligase: HydHO_0782.
* Ubiquinone + NADH + H+ => Ubiquinol + NAD+. Ubiquinone + NADH + H+ + 4 H+ <=> Ubiquinol + NAD+ + 4 H+ (R11945, EC 7.1.1.2). Catalysed by NADH-quinone oxidoreductase subunit A: HydHO_0742, HydHO_0752; NADH-quinone oxidoreductase subunit B: HydHO_0743; NADH-quinone oxidoreductase subunit E: HydHO_0216; NADH-quinone oxidoreductase subunit F: HydHO_0217; NADH-quinone oxidoreductase subunit G: HydHO_0414; NADH-quinone oxidoreductase subunit H: HydHO_0745, HydHO_0754; NADH-quinone oxidoreductase subunit I: HydHO_0746, HydHO_0755; NADH-quinone oxidoreductase subunit J: HydHO_0747, HydHO_0756; NADH-quinone oxidoreductase subunit K: HydHO_0748, HydHO_0757; NADH-quinone oxidoreductase subunit L: HydHO_0749, HydHO_0758, HydHO_1096; NADH-quinone oxidoreductase subunit M: HydHO_0750, HydHO_0759; NADH-quinone oxidoreductase subunit N: HydHO_0751, HydHO_0760; NADH-quinone oxidoreductase subunit C/D: HydHO_0744, HydHO_0753.
* D-Ribose 5-phosphate <=> 5-Phospho-alpha-D-ribose 1-diphosphate. ATP + D-Ribose 5-phosphate <=> AMP + 5-Phospho-alpha-D-ribose 1-diphosphate (R01049, EC 2.7.6.1). Catalysed by ribose-phosphate pyrophosphokinase: HydHO_0020.
* 2-Oxoadipate <=> Glutaryl-CoA. 2-Oxoadipate + CoA + NAD+ <=> Glutaryl-CoA + CO2 + NADH + H+ (R01933, EC 1.2.1.-). Catalysed by dihydrolipoyl dehydrogenase: HydHO_0328, HydHO_1229.
* Malonyl-[acyl-carrier protein] + Hexadecanoyl-[acp] <=> 3-Oxostearoyl-[acp]. Hexadecanoyl-[acp] + Malonyl-[acyl-carrier protein] <=> 3-Oxostearoyl-[acp] + Acyl-carrier protein + CO2 (R07762, EC 2.3.1.179). Catalysed by 3-oxoacyl-[acyl-carrier-protein] synthase II: HydHO_0500.
* 3-Oxostearoyl-[acp] <=> (3R)-3-Hydroxyoctadecanoyl-[acyl-carrier protein]. 3-Oxostearoyl-[acp] + NADPH + H+ <=> (3R)-3-Hydroxyoctadecanoyl-[acyl-carrier protein] + NADP+ (R07763, EC 1.1.1.100). Catalysed by 3-oxoacyl-[acyl-carrier protein] reductase: HydHO_0498.
* (3R)-3-Hydroxyoctadecanoyl-[acyl-carrier protein] <=> (2E)-Octadecenoyl-[acp]. (3R)-3-Hydroxyoctadecanoyl-[acyl-carrier protein] <=> (2E)-Octadecenoyl-[acp] + H2O (R07764, EC 2.3.1.-, 4.2.1.-). Catalysed by 3-hydroxyacyl-[acyl-carrier-protein] dehydratase: HydHO_0927.
* (2E)-Octadecenoyl-[acp] <=> Octadecanoyl-[acyl-carrier protein]. (2E)-Octadecenoyl-[acp] + NADH + H+ <=> Octadecanoyl-[acyl-carrier protein] + NAD+ (R07765, EC 1.3.1.9). Catalysed by enoyl-[acyl-carrier protein] reductase I: HydHO_1565.
* Octanoic acid <=> [Lipoyl-carrier protein E2]-N6-octanoyl-L-lysine. ATP + Octanoic acid + Lipoyl-carrier protein E2 <=> [Lipoyl-carrier protein E2]-N6-octanoyl-L-lysine + AMP + Diphosphate (R12429, EC 6.3.1.20). Catalysed by lipoate---protein ligase: HydHO_0926, HydHO_1531.
* CoA <=> Acyl-carrier protein. CoA + Apo-[acyl-carrier protein] <=> Adenosine 3',5'-bisphosphate + Acyl-carrier protein (R01625, EC 2.7.8.7). Catalysed by holo-[acyl-carrier protein] synthase: HydHO_0510.
* 3-Oxopropanoate <=> beta-Alanine. beta-Alanine + 2-Oxoglutarate <=> 3-Oxopropanoate + L-Glutamate (R00908, EC 2.6.1.19). Catalysed by 4-aminobutyrate aminotransferase / (S)-3-amino-2-methylpropionate transaminase / 5-aminovalerate transaminase: HydHO_0035.
